One subsystem of SRR9220767.asm1 (Gibbons-Lab/2021_microbiome_course_data), a genome-scale metabolic model of an organism or community that the file does not name: 97 reactions and 69 genes.
The model file names no subsystems; reactions are grouped by the subsystem or pathway that their identifiers have in BiGG, VMH, KEGG or MetaCyc, so a group may be only a fragment of its pathway.

reaction | equation | compartment | EC | gene rule | PMID
4-amino-4-deoxychorismate synthase | Chorismate + L-Glutamine -> 4-amino-4-deoxychorismate + L-Glutamate | cytosol | 2.6.1.85 | k141_15_184 | -
4-aminobenzoate synthase | 4-amino-4-deoxychorismate -> 4-Aminobenzoate + H+ + Pyruvate | cytosol | 4.1.3.38 | k141_5_14 | -
1-deoxy-D-xylulose 5-phosphate synthase | Glyceraldehyde 3-phosphate + H+ + Pyruvate -> CO2 + 1-deoxy-D-xylulose 5-phosphate | cytosol | 2.2.1.7 | k141_15_210 | -
1-deoxy-D-xylulose reductoisomerase | 1-deoxy-D-xylulose 5-phosphate + H+ + Nicotinamide adenine dinucleotide phosphate - reduced -> 2-C-methyl-D-erythritol 4-phosphate + Nicotinamide adenine dinucleotide phosphate | cytosol | 1.1.1.267 | - | -
2-C-methyl-D-erythritol 4-phosphate cytidylyltransferase | 2-C-methyl-D-erythritol 4-phosphate + CTP + H+ -> 4-(cytidine 5'-diphospho)-2-C-methyl-D-erythritol + Diphosphate | cytosol | 2.7.7.60 | k141_5_23 | -
4-(cytidine 5'-diphospho)-2-C-methyl-D-erythritol kinase | 4-(cytidine 5'-diphospho)-2-C-methyl-D-erythritol + ATP -> 2-phospho-4-(cytidine 5'-diphospho)-2-C-methyl-D-erythritol + ADP + H+ | cytosol | 2.7.1.148 | k141_8_44 | -
2-C-methyl-D-erythritol 2,4-cyclodiphosphate synthase | 2-phospho-4-(cytidine 5'-diphospho)-2-C-methyl-D-erythritol -> 2-C-methyl-D-erythritol 2,4-cyclodiphosphate + CMP | cytosol | 4.6.1.12 | - | -
Thiazole phosphate synthesis | ATP + L-Cysteine + 1-deoxy-D-xylulose 5-phosphate + L-Tyrosine -> 4-Hydroxy-benzyl alcohol + 4-Methyl-5-(2-phosphoethyl)-thiazole + L-Alanine + AMP + CO2 + H2O + H+ + Diphosphate | cytosol | - | k141_25_5 or k141_36_11 or k141_41_138 | -
Thiamine-phosphate diphosphorylase | 2-Methyl-4-amino-5-hydroxymethylpyrimidine diphosphate + 4-Methyl-5-(2-phosphoethyl)-thiazole + H+ -> Diphosphate + Thiamin monophosphate | cytosol | 2.5.1.3 | k141_33_6 or k141_33_8 | -
Alanine transaminase | L-Alanine + Pyridoxal 5'-phosphate -> Pyridoxamine 5'-phosphate + Pyruvate | cytosol | - | k141_41_157 | -
Hypothetical enyme | H2O + Pyridoxamine 5'-phosphate -> Phosphate + Pyridoxamine | cytosol | 3.1.3.74 | - | -
Pyridoxamine kinase | ATP + Pyridoxamine -> ADP + H+ + Pyridoxamine 5'-phosphate | cytosol | 2.7.1.35 | k141_33_34 | -
Pyridoxamine 5'-phosphate oxidase | H2O + O2 + Pyridoxamine 5'-phosphate -> Hydrogen peroxide + Ammonium + Pyridoxal 5'-phosphate | cytosol | 1.4.3.5 | - | -
D-alanine transaminase | D-Alanine + Pyridoxal 5'-phosphate -> Pyridoxamine 5'-phosphate + Pyruvate | cytosol | - | k141_41_157 | -
Pyridoxal 5-phosphate phosphatase | H2O + Pyridoxal 5'-phosphate -> Phosphate + Pyridoxal | cytosol | 3.1.3.74 | k141_15_233 or k141_20_135 or k141_41_36 | -
Pyridoxal kinase | ATP + Pyridoxal -> ADP + H+ + Pyridoxal 5'-phosphate | cytosol | 2.7.1.35 | k141_33_34 | -
Pyridoxal 5-phosphate synthase | Glyceraldehyde 3-phosphate + L-Glutamine + D-Ribulose 5-phosphate <-> L-Glutamate + 3 H2O + H+ + Phosphate + Pyridoxal 5'-phosphate | cytosol | 4.3.3.6 | - | -
Dihydrofolate synthase | ATP + Dihydropteroate + L-Glutamate -> ADP + 7,8-Dihydrofolate + H+ + Phosphate | cytosol | 6.3.2.12, 6.3.2.17 | k141_36_15 | -
Dihydrofolate reductase | 7,8-Dihydrofolate + H+ + Nicotinamide adenine dinucleotide phosphate - reduced <-> Nicotinamide adenine dinucleotide phosphate + 5,6,7,8-Tetrahydrofolate | cytosol | 1.5.1.3 | k141_25_121 or k141_30_34 or k141_33_106 or k141_33_107 | -
Glutamyl-tRNA synthetase | ATP + L-Glutamate + TRNA (Glu) -> AMP + L-Glutamyl-tRNA(Glu) + Diphosphate | cytosol | 6.1.1.17, 6.1.1.24 | k141_8_65 | -
Glutamyl-tRNA reductase | L-Glutamyl-tRNA(Glu) + H+ + Nicotinamide adenine dinucleotide phosphate - reduced -> L-Glutamate 1-semialdehyde + Nicotinamide adenine dinucleotide phosphate + TRNA (Glu) | cytosol | 1.2.1.70 | - | -
GSEALD | L-Glutamate 1-semialdehyde + H2O + Nicotinamide adenine dinucleotide phosphate -> L-Glutamate + 2 H+ + Nicotinamide adenine dinucleotide phosphate - reduced | cytosol | - | - | -
Glutamate-1-semialdehyde aminotransferase | L-Glutamate 1-semialdehyde <-> 5-Amino-4-oxopentanoate | cytosol | 5.4.3.8 | - | -
Biotin synthase (ala-L producing) | L-Cysteine + Dethiobiotin <-> L-Alanine + Biotin + 2 H+ | cytosol | - | k141_51_1 | -
Biotin synthase | Dethiobiotin + 2 Sulfur <-> Biotin + Hydrogen sulfide | cytosol | 2.8.1.6 | k141_51_1 | -
Aspartate 1-decarboxylase | L-Aspartate + H+ -> Beta-Alanine + CO2 | cytosol | 4.1.1.11, 4.1.1.15 | k141_48_95 | -
Pantothenate synthase | Beta-Alanine + ATP + (R)-Pantoate -> AMP + H+ + (R)-Pantothenate + Diphosphate | cytosol | 6.3.2.1 | k141_33_83 | -
Pantothenate kinase | ATP + (R)-Pantothenate -> D-4'-Phosphopantothenate + ADP + H+ | cytosol | 2.7.1.33 | k141_20_54 | -
Phosphopantothenate-cysteine ligase | D-4'-Phosphopantothenate + CTP + L-Cysteine -> N-((R)-4-Phosphopantothenoyl)-L-cysteine + CMP + H+ + Diphosphate | cytosol | 6.3.2.5 | k141_41_18 | -
Phosphopantothenoylcysteine decarboxylase | N-((R)-4-Phosphopantothenoyl)-L-cysteine + H+ -> CO2 + Pantetheine 4'-phosphate | cytosol | 4.1.1.36 | k141_41_18 | -
Pantetheine-phosphate adenylyltransferase | ATP + H+ + Pantetheine 4'-phosphate -> Dephospho-CoA + Diphosphate | cytosol | 2.7.7.3 | k141_32_18 | -
Dephospho-CoA kinase | ATP + Dephospho-CoA -> ADP + Coenzyme A + H+ | cytosol | 2.7.1.24 | k141_22_17 | -
Biotin synthase | S-Adenosyl-L-methionine + Dethiobiotin + Sulfur -> Biotin + 5'-Deoxyadenosine + H+ + L-Methionine | cytosol | 2.8.1.6 | k141_51_1 | -
5'-deoxyadenosine nuclosidase | 5'-Deoxyadenosine + H2O -> 5'-deoxyribose + Adenine | cytosol | - | k141_51_5 | -
3,4-Dihydroxy-2-butanone-4-phosphate synthase | D-Ribulose 5-phosphate -> 3,4-dihydroxy-2-butanone 4-phosphate + Formate | cytosol | 4.1.99.12 | k141_25_50 | -
Riboflavin synthase | 4-(1-D-Ribitylamino)-5-aminouracil + 3,4-dihydroxy-2-butanone 4-phosphate -> 6,7-Dimethyl-8-(1-D-ribityl)lumazine + 2 H2O + Phosphate | cytosol | 2.5.1.78, 2.5.1.9 | k141_25_49 or k141_25_51 or (k141_25_49 and k141_25_51) | -
Riboflavin synthase | 2 6,7-Dimethyl-8-(1-D-ribityl)lumazine -> 4-(1-D-Ribitylamino)-5-aminouracil + Riboflavin C17H20N4O6 | cytosol | 2.5.1.9 | k141_25_49 or k141_25_51 or (k141_25_49 and k141_25_51) | -
Flavin reductase | H+ + Nicotinamide adenine dinucleotide phosphate - reduced + Riboflavin C17H20N4O6 -> Nicotinamide adenine dinucleotide phosphate + Reduced riboflavin | cytosol | 1.5.1.30, 1.5.1.41 | k141_36_40 | -
Riboflavin kinase | ATP + Riboflavin C17H20N4O6 -> ADP + FMN C17H19N4O9P + H+ | cytosol | 2.7.1.26 | k141_25_176 | -
FMN adenylyltransferase | ATP + FMN C17H19N4O9P + H+ -> Flavin adenine dinucleotide oxidized + Diphosphate | cytosol | 2.7.7.2 | k141_25_176 | -
FMN reductase | FMN C17H19N4O9P + H+ + Nicotinamide adenine dinucleotide - reduced -> Reduced FMN + Nicotinamide adenine dinucleotide | cytosol | 1.5.1.-, 1.5.1.36, 1.5.1.39, 1.5.1.41, 1.5.1.42 | k141_34_73 | -
1-hydroxy-2-methyl-2-(E)-butenyl 4-diphosphate reductase (dmpp) | 1-hydroxy-2-methyl-2-(E)-butenyl 4-diphosphate + H+ + Nicotinamide adenine dinucleotide - reduced -> Dimethylallyl diphosphate + H2O + Nicotinamide adenine dinucleotide | cytosol | 1.17.1.2 | k141_33_84 | -
Dimethylallyltranstransferase | Dimethylallyl diphosphate + Isopentenyl diphosphate -> Geranyl diphosphate + Diphosphate | cytosol | 2.5.1.1 | k141_5_84 or k141_8_120 | -
Geranyltranstransferase | Geranyl diphosphate + Isopentenyl diphosphate -> Farnesyl diphosphate + Diphosphate | cytosol | 2.5.1.10 | k141_25_161 or k141_5_84 or k141_8_120 | -
Octaprenyl pyrophosphate synthase | Farnesyl diphosphate + 5 Isopentenyl diphosphate -> All-trans-Octaprenyl diphosphate + 5 Diphosphate | cytosol | 2.5.1.90 | k141_8_120 | -
Undecaprenyl diphosphate synthase | Farnesyl diphosphate + 8 Isopentenyl diphosphate + H+ -> 8 Diphosphate + Undecaprenyl diphosphate | cytosol | 2.5.1.31 | k141_25_161 or (k141_25_161 and k141_8_120) | -
Isopentenyl-diphosphate D-isomerase | Isopentenyl diphosphate <-> Dimethylallyl diphosphate | cytosol | 5.3.3.2 | k141_48_57 | -
DTBTST | 2 S-Adenosyl-L-methionine + Dethiobiotin + Sulfur -> Biotin + 2 5'-Deoxyadenosine + 2 L-Methionine | cytosol | - | k141_51_1 | -
GDP diphosphokinase | ATP + GDP -> AMP + H+ + Guanosine 3',5'-bis(diphosphate) | cytosol | 2.7.6.5 | k141_45_182 or k141_51_63 | -
Guanosine-3',5'-bis(diphosphate) 3'-diphosphatase | H2O + Guanosine 3',5'-bis(diphosphate) -> GDP + Diphosphate | cytosol | 3.1.7.2 | k141_45_182 or k141_51_63 | -
Glutathione oxidoreductase | Oxidized glutathione + H+ + Nicotinamide adenine dinucleotide phosphate - reduced <-> 2 Reduced glutathione + Nicotinamide adenine dinucleotide phosphate | cytosol | 1.8.1.7 | k141_29_5 or k141_33_159 | -
Glutathione hydralase (periplasmic) | Reduced glutathione + H2O -> Cys Gly + L-Glutamate | periplasm | 3.4.19.13 | - | -
GTP cyclohydrolase I | GTP + H2O -> 2-Amino-4-hydroxy-6-(erythro-1,2,3-trihydroxypropyl)dihydropteridine triphosphate + Formate + H+ | cytosol | 3.5.4.16 | - | -
Dihydroneopterin triphosphate pyrophosphatase | 2-Amino-4-hydroxy-6-(erythro-1,2,3-trihydroxypropyl)dihydropteridine triphosphate + H2O -> Dihydroneopterin monophosphate + H+ + Diphosphate | cytosol | 3.6.1.67 | k141_33_81 or k141_36_159 or k141_45_80 or k141_48_30 | -
Dihydroneopterin monophosphate dephosphorylase | Dihydroneopterin monophosphate + H2O -> Dihydroneopterin + Phosphate | cytosol | 3.6.1.- | k141_33_81 or k141_36_159 or k141_48_30 | -
GTP cyclohydrolase II (25drapp) | GTP + 3 H2O -> 2,5-Diamino-6-(ribosylamino)-4-(3H)-pyrimidinone 5'-phosphate + Formate + 2 H+ + Diphosphate | cytosol | 3.5.4.25 | k141_25_50 | -
Diaminohydroxyphosphoribosylaminopryrimidine deaminase (25drapp) | 2,5-Diamino-6-(ribosylamino)-4-(3H)-pyrimidinone 5'-phosphate + H2O + H+ -> 5-Amino-6-(5'-phosphoribosylamino)uracil + Ammonium | cytosol | 3.5.4.26 | k141_25_48 | -
5-amino-6-(5-phosphoribosylamino)uracil reductase | 5-Amino-6-(5'-phosphoribosylamino)uracil + H+ + Nicotinamide adenine dinucleotide phosphate - reduced -> 5-Amino-6-(5'-phosphoribitylamino)uracil + Nicotinamide adenine dinucleotide phosphate | cytosol | 1.1.1.193 | k141_25_48 | -
Pyrimidine phosphatase | 5-Amino-6-(5'-phosphoribitylamino)uracil + H2O -> 4-(1-D-Ribitylamino)-5-aminouracil + Phosphate | cytosol | 3.1.3.-, 3.1.3.104 | k141_20_135 or (k141_25_49 and k141_25_51) | -
GTP diphosphokinase | ATP + GTP -> AMP + Guanosine 3'-diphosphate 5'-triphosphate + H+ | cytosol | 2.7.6.5 | k141_45_182 or k141_51_63 | -
Guanosine 3'-diphosphate 5'-triphosphate 3'-diphosphatase | Guanosine 3'-diphosphate 5'-triphosphate + H2O -> GTP + Diphosphate | cytosol | 3.1.7.2 | k141_51_63 | -
Hydroxyethylthiazole kinase | 4-Methyl-5-(2-hydroxyethyl)-thiazole + ATP -> 4-Methyl-5-(2-phosphoethyl)-thiazole + ADP + H+ | cytosol | 2.7.1.50 | k141_33_6 or k141_33_7 | -
Hydroxymethylpyrimidine kinase (ATP) | 4-Amino-5-hydroxymethyl-2-methylpyrimidine + ATP -> 4-Amino-2-methyl-5-phosphomethylpyrimidine + ADP + H+ | cytosol | 2.7.1.49 | k141_15_132 or k141_33_34 or k141_33_8 | -
Phosphomethylpyrimidine kinase | 4-Amino-2-methyl-5-phosphomethylpyrimidine + ATP -> 2-Methyl-4-amino-5-hydroxymethylpyrimidine diphosphate + ADP | cytosol | 2.7.4.7 | k141_15_132 or k141_33_34 or k141_33_8 or k141_45_72 | -
2-Methyl-4-amino-5-hydroxymethylpyrimidine diphosphatase | 2-Methyl-4-amino-5-hydroxymethylpyrimidine diphosphate + H2O -> 4-Amino-2-methyl-5-phosphomethylpyrimidine + H+ + Phosphate | cytosol | - | k141_15_233 or k141_20_135 | -
Isochorismate synthase | Chorismate <-> Isochorismate | cytosol | 5.4.4.2 | k141_15_183 or k141_15_184 | -
Isochorismatase | H2O + Isochorismate -> 2,3-Dihydro-2,3-dihydroxybenzoate + Pyruvate | cytosol | 3.3.2.1 | - | -
2,3-dihydro-2,3-dihydroxybenzoate dehydrogenase | 2,3-Dihydro-2,3-dihydroxybenzoate + Nicotinamide adenine dinucleotide <-> 2,3-Dihydroxybenzoate + H+ + Nicotinamide adenine dinucleotide - reduced | cytosol | 1.3.1.28 | k141_30_34 | -
2-succinyl-5-enolpyruvyl-6-hydroxy-3-cyclohexene-1-carboxylate synthase | 2-Oxoglutarate + H+ + Isochorismate -> 2-succinyl-5-enolpyruvyl-6-hydroxy-3-cyclohexene-1-carboxylate + CO2 | cytosol | 2.2.1.9 | k141_15_183 | -
2-succinyl-6-hydroxy-2,4-cyclohexadiene 1-carboxylate synthase | 2-succinyl-5-enolpyruvyl-6-hydroxy-3-cyclohexene-1-carboxylate -> 2-Succinyl-6-hydroxy-2,4-cyclohexadiene-1-carboxylate + Pyruvate | cytosol | 4.2.99.20 | k141_15_183 | -
O-succinylbenzoate-CoA synthase | 2-Succinyl-6-hydroxy-2,4-cyclohexadiene-1-carboxylate -> H2O + O-Succinylbenzoate | cytosol | 4.2.1.113 | k141_15_181 | -
O-succinylbenzoate-CoA ligase | ATP + Coenzyme A + O-Succinylbenzoate -> AMP + Diphosphate + O-Succinylbenzoyl-CoA | cytosol | 6.2.1.26 | k141_15_186 | -
1,4-dihydroxy-2-napthoyl-CoA synthase | H+ + O-Succinylbenzoyl-CoA -> 1,4-dihydroxy-2-napthoyl-CoA + H2O | cytosol | - | k141_15_188 | -
1,4-dihydroxy-2-napthoyl-CoA thioesterase | 1,4-dihydroxy-2-napthoyl-CoA + H2O -> Coenzyme A + 1,4-Dihydroxy-2-naphthoate + H+ | cytosol | - | - | -
Naphthoate synthase | O-Succinylbenzoyl-CoA -> Coenzyme A + 1,4-Dihydroxy-2-naphthoate | cytosol | 4.1.3.36 | k141_15_188 | -
2-succinyl-6-hydroxy-2,4-cyclohexadiene 1-carboxylate synthase | Isochorismate + Succinate semialdehyde-thiamin diphosphate anion -> 2-Succinyl-6-hydroxy-2,4-cyclohexadiene-1-carboxylate + Pyruvate + Thiamine diphosphate | cytosol | - | k141_15_183 | -
2-oxoglutarate decarboxylase | 2-Oxoglutarate + H+ + Thiamine diphosphate -> CO2 + Succinate semialdehyde-thiamin diphosphate anion | cytosol | 4.1.1.71 | k141_15_183 | -
Thiamin pyrophosphatase | H2O + Thiamine diphosphate -> H+ + Phosphate + Thiamin monophosphate | cytosol | 3.6.1.-, 3.6.1.15 | k141_15_23 | -
1-hydroxy-2-methyl-2-(E)-butenyl 4-diphosphate reductase (ipdp) | 1-hydroxy-2-methyl-2-(E)-butenyl 4-diphosphate + H+ + Nicotinamide adenine dinucleotide - reduced -> H2O + Isopentenyl diphosphate + Nicotinamide adenine dinucleotide | cytosol | 1.17.1.2 | k141_33_84 | -
Lipoate-ATP adenylate transferase | ATP + Lipoate + H+ -> Lipoyl-AMP + Diphosphate | cytosol | 2.7.7.63, 6.3.1.20 | k141_33_114 | -
Lipoyl-adenylate protein ligase | Lipoyl-AMP -> AMP + Lipoate (protein bound) | cytosol | - | k141_33_114 or k141_5_108 | -
L threonine kinase | ATP + L-Threonine -> ADP + H+ + L-Threonine O-3-phosphate | cytosol | 2.7.1.177 | k141_8_24 | -
3-methyl-2-oxobutanoate hydroxymethyltransferase | 3-Methyl-2-oxobutanoate + H2O + 5,10-Methylenetetrahydrofolate -> 2-Dehydropantoate + 5,6,7,8-Tetrahydrofolate | cytosol | 2.1.2.11 | - | -
2-dehydropantoate 2-reductase | 2-Dehydropantoate + H+ + Nicotinamide adenine dinucleotide phosphate - reduced -> Nicotinamide adenine dinucleotide phosphate + (R)-Pantoate | cytosol | 1.1.1.169 | k141_34_122 | -
NAD diphosphatase | H2O + Nicotinamide adenine dinucleotide -> AMP + 2 H+ + NMN | cytosol | 3.6.1.22, 3.6.1.9 | k141_22_69 | -
Nicotinamide-nucleotide adenylyltransferase | ATP + H+ + NMN -> Nicotinamide adenine dinucleotide + Diphosphate | cytosol | 2.7.7.1, 2.7.7.18 | k141_30_48 | -
Nicotinamide-nucleotide amidase | H2O + NMN -> Ammonium + Nicotinate D-ribonucleotide | cytosol | 3.5.1.42 | k141_8_51 | -
NAD kinase | ATP + Nicotinamide adenine dinucleotide -> ADP + H+ + Nicotinamide adenine dinucleotide phosphate | cytosol | 2.7.1.23 | k141_45_181 | -
NAD nucleosidase | H2O + Nicotinamide adenine dinucleotide -> ADPribose + H+ + Nicotinamide | cytosol | 3.2.2.5, 3.2.2.6, 3.5.1.- | - | -
Nicotinamidase | H2O + Nicotinamide -> Nicotinate + Ammonium | cytosol | 3.5.1.19 | k141_45_185 or k141_51_4 | -
Nicotinic acid mononucleotide pyrophosphorylase | ATP + H2O + Nicotinate + 5-Phospho-alpha-D-ribose 1-diphosphate -> ADP + Nicotinate D-ribonucleotide + Phosphate + Diphosphate | cytosol | 6.3.4.21 | k141_41_200 | -
NAD synthase (nh3) | ATP + Deamino-NAD+ + Ammonium -> AMP + H+ + Nicotinamide adenine dinucleotide + Diphosphate | cytosol | 6.3.1.5, 6.3.5.1 | k141_41_199 | -
PNCDC | H+ + N-Pantothenoylcysteine -> CO2 + Pantetheine | cytosol | 4.1.1.30 | k141_20_54 | -
Quinolinate synthase | Dihydroxyacetone phosphate + Iminoaspartate -> 2 H2O + Phosphate + Quinolinate | cytosol | 2.5.1.72 | - | -
Nicotinate-nucleotide diphosphorylase (carboxylating) | 2 H+ + 5-Phospho-alpha-D-ribose 1-diphosphate + Quinolinate -> CO2 + Nicotinate D-ribonucleotide + Diphosphate | cytosol | 2.4.2.19 | - | -
Pyridoxine 5-phosphate phosphatase | H2O + Pyridoxine 5'-phosphate -> Phosphate + Pyridoxine | cytosol | 3.1.3.74 | k141_41_36 | -
Pyridoxine kinase | ATP + Pyridoxine -> ADP + H+ + Pyridoxine 5'-phosphate | cytosol | 2.7.1.35 | k141_33_34 | -

Subsystem: Cofactor and Prosthetic Group Biosynthesis